Organism: Neisseria subflava NJ9703
Category: Metabolite Pathway / Metabolic
Propagated by homology from SMP0002075

Description
The degradation of deoxycytidine starts with deoxycytidine being introduced into the cytosol through either a nupG or nupC symporter. Once inside, it can can be degrade through water,a hydrogen ion and a deoxycytidien deaminsa resultin in the release of a ammonium and a a deoxyuridine. The deoxyuridine is then degraded through a uracil phosphorylase resulting in the release of a deoxyribose 1-phosphate and a uracil. The degradation of thymidine starts with thymidine being introduced into the cytosol through either a nupG or nupC symporter. Thymidine is then degrades through a phosphorylase resulting in the release of a thymine and a deoxyribose 1-phosphate.

Pathway: Pyrimidine Deoxyribonucleosides Degradation (SMP0646222)